860.14 (emmamglass/ProbioticsAndWomensHealth): Fructose and mannose metabolism
Organism: Fusobacterium periodonticum
5 reactions and 8 genes.
The model file names no subsystems; reactions are grouped by the subsystem or pathway that their identifiers have in BiGG, VMH, KEGG or MetaCyc, so a group may be only a fragment of its pathway.
Identifiers like pcay:FRD00_24375 are KEGG genes, often of other species, which seem to stand in for this genome's matching genes.

- D-Allose 6-phosphate <-> Allulose 6-phosphate in the cytosol. D-Allose-6-Phosphate Aldose-Ketose-Isomerase (EC 5.3.1.-), encoded by pcay:FRD00_24375 or fpei:C4N17_00520.
- D-Mannitol + Protein N-pros-phosphohistidine <-> 1-O-phosphonato-D-mannitol + Protein histidine in the cytosol. Protein-N(pai)-phosphohistidine:sugar N(pai)-phosphotransferase (EC 2.7.1.69), encoded by dat:HRM2_08670.
- D-Fructose + Protein N-pros-phosphohistidine <-> D-fructose-1-phosphate + Protein histidine in the cytosol. Protein-N(pai)-phosphohistidine:sugar N(pai)-phosphotransferase (EC 2.7.1.69), encoded by fpei:C4N17_01835 or fnu:FN1491 or pvi:Cvib_0695.
- D-fructose-1-phosphate + ATP <-> D-fructose-1,6-bisphosphate + ADP + H+ in the cytosol. Fructose-1-Phosphate Kinase (EC 2.7.1.56), encoded by fpd:CTM68_08700.
- D-fructose-1-phosphate <-> D-Glyceraldehyde + Glycerone-phosphate in the cytosol. D-Fructose 1-phosphate D-glyceraldehyde-3-phosphate-lyase (EC 4.1.2.13), encoded by fpd:CTM68_08855.